# Cardiolipin Biosynthesis CL(22:5(4Z,7Z,10Z,13Z,16Z)/18:4(6Z,9Z,12Z,15Z)/18:2(9Z,12Z)/20:2(11Z,14Z)) (SMP0244711)

Organism: Homo sapiens
Category: Metabolite Pathway / Metabolic

## Description
Cardiolipin (CL) is an important component of the inner mitochondrial membrane where it constitutes about 20% of the total lipid composition. It is essential for the optimal function of numerous enzymes that are involved in mitochondrial energy metabolism (Wikipedia). Cardiolipin biosynthesis occurs mainly in the mitochondria, but there also exists an alternative synthesis route for CDP-diacylglycerol that takes place in the endoplasmic reticulum. This second route may supplement this pathway. All membrane-localized enzymes are coloured dark green in the image. First, dihydroxyacetone phosphate (or glycerone phosphate) from glycolysis is used by the cytosolic enzyme glycerol-3-phosphate dehydrogenase [NAD(+)] to synthesize sn-glycerol 3-phosphate. Second, the mitochondrial outer membrane enzyme glycerol-3-phosphate acyltransferase esterifies an acyl-group to the sn-1 position of sn-glycerol 3-phosphate to form 1-acyl-sn-glycerol 3-phosphate (lysophosphatidic acid or LPA). Third, the enzyme 1-acyl-sn-glycerol-3-phosphate acyltransferase converts LPA into phosphatidic acid (PA or 1,2-diacyl-sn-glycerol 3-phosphate) by esterifying an acyl-group to the sn-2 position of the glycerol backbone. PA is then transferred to the inner mitochondrial membrane to continue cardiolipin synthesis. Fourth, magnesium-dependent phosphatidate cytidylyltransferase catalyzes the conversion of PA into CDP-diacylglycerol. Fifth, CDP-diacylglycerol--glycerol-3-phosphate 3-phosphatidyltransferase synthesizes phosphatidylglycerophosphate (PGP). Sixth, phosphatidylglycerophosphatase and protein-tyrosine phosphatase dephosphorylates PGP to form phosphatidylglycerol (PG). Last, cardiolipin synthase catalyzes the synthesis of cardiolipin by transferring a phosphatidyl group from a second CDP-diacylglycerol to PG. It requires a divalent metal cation cofactor.

## Reactions among these elements
1. Dihydroxyacetone phosphate + NADH => Glycerol 3-phosphate + NAD; catalysed by Glycerol-3-phosphate dehydrogenase [NAD(+)], cytoplasmic (GPD1)
2. Osbondoyl-CoA + Glycerol 3-phosphate => Coenzyme A + LysoPA(22:5(4Z,7Z,10Z,13Z,16Z)/0:0); catalysed by Glycerol-3-phosphate acyltransferase (GPAM)

## Proteins
Glycerol-3-phosphate dehydrogenase [NAD(+)], cytoplasmic (GPD1, P21695); 1-Acyl-sn-glycerol-3-phosphate acyltransferase epsilon (AGPAT5, Q9NUQ2); Phosphatidate cytidylyltransferase 2 (CDS2, O95674); CDP-diacylglycerol--glycerol-3-phosphate 3-phosphatidyltransferase, mitochondrial (PGS1, Q32NB8); Phosphatidylglycerophosphatase and protein-tyrosine phosphatase 1 (PTPMT1, Q8WUK0); Cardiolipin synthase (CRLS1, Q9UJA2); Glycerol-3-phosphate acyltransferase

## Genes in the diagram
GPAM

## Metabolites
Coenzyme A; Cytidine monophosphate; Cytidine triphosphate; Dihydroxyacetone phosphate; Glycerol 3-phosphate; Hydrogen Ion; LysoPA(22:5(4Z,7Z,10Z,13Z,16Z)/0:0); NAD; NADH; Osbondoyl-CoA; PA(22:5(4Z,7Z,10Z,13Z,16Z)/18:4(6Z,9Z,12Z,15Z)); PG(16:0/16:0); Phosphate; Pyrophosphate; Stearidonoyl-CoA; Water

## References
PMID 16678169, PMID 21173190, PMID 22409430, PMID 16460752, PMID 24549054, PMID 7772607, PMID 14702039, PMID 17974005